Transport, Inner Membrane in an organism or community that the file does not name (part 2 of 2)
Subsystem of SRR9275068.asm1 (Gibbons-Lab/2021_microbiome_course_data), a genome-scale metabolic model of an organism or community that the file does not name. It holds 195 reactions and 91 genes.
The model file names no subsystems; reactions are grouped by the subsystem or pathway that their identifiers have in BiGG, VMH, KEGG or MetaCyc, so a group may be only a fragment of its pathway.

reaction | equation | compartment | EC | gene rule | PMID
PE120abcpp: Phosphatidylethanolamine transport via ABC system (n-C12:0, periplasm) | ATP [cytosol] + H2O [cytosol] + Phosphatidylethanolamine (didodecanoyl, n-C12:0) [cytosol] → ADP [cytosol] + H+ [cytosol] + Phosphatidylethanolamine (didodecanoyl, n-C12:0) [periplasm] + Phosphate [cytosol] | several | - | k141_36_2 | -
PE140abcpp: Phosphatidylethanolamine transport via ABC system (n-C14:0, periplasm) | ATP [cytosol] + H2O [cytosol] + Phosphatidylethanolamine (ditetradecanoyl, n-C14:0) [cytosol] → ADP [cytosol] + H+ [cytosol] + Phosphatidylethanolamine (ditetradecanoyl, n-C14:0) [periplasm] + Phosphate [cytosol] | several | - | k141_36_2 | -
PE141abcpp: Phosphatidylethanolamine transport via ABC system (n-C14:1, periplasm) | ATP [cytosol] + H2O [cytosol] + Phosphatidylethanolamine (ditetradec-7-enoyl, n-C14:1) [cytosol] → ADP [cytosol] + H+ [cytosol] + Phosphatidylethanolamine (ditetradec-7-enoyl, n-C14:1) [periplasm] + Phosphate [cytosol] | several | - | k141_36_2 | -
PE160abcpp: Phosphatidylethanolamine transport via ABC system (n-C16:0, periplasm) | ATP [cytosol] + H2O [cytosol] + Phosphatidylethanolamine (dihexadecanoyl, n-C16:0) [cytosol] → ADP [cytosol] + H+ [cytosol] + Phosphatidylethanolamine (dihexadecanoyl, n-C16:0) [periplasm] + Phosphate [cytosol] | several | - | k141_36_2 | -
PE161abcpp: Phosphatidylethanolamine transport via ABC system (n-C16:1, periplasm) | ATP [cytosol] + H2O [cytosol] + Phosphatidylethanolamine (dihexadec-9enoyl, n-C16:1) [cytosol] → ADP [cytosol] + H+ [cytosol] + Phosphatidylethanolamine (dihexadec-9enoyl, n-C16:1) [periplasm] + Phosphate [cytosol] | several | - | k141_36_2 | -
PE180abcpp: Phosphatidylethanolamine transport via ABC system (n-C18:0, periplasm) | ATP [cytosol] + H2O [cytosol] + Phosphatidylethanolamine (dioctadecanoyl, n-C18:0) [cytosol] → ADP [cytosol] + H+ [cytosol] + Phosphatidylethanolamine (dioctadecanoyl, n-C18:0) [periplasm] + Phosphate [cytosol] | several | - | k141_36_2 | -
PE181abcpp: Phosphatidylethanolamine transport via ABC system (n-C18:1, periplasm) | ATP [cytosol] + H2O [cytosol] + Phosphatidylethanolamine (dioctadec-11-enoyl, n-C18:1) [cytosol] → ADP [cytosol] + H+ [cytosol] + Phosphatidylethanolamine (dioctadec-11-enoyl, n-C18:1) [periplasm] + Phosphate [cytosol] | several | - | k141_36_2 | -
PG120abcpp: Phosphatidylglycerol transport via ABC system (n-C12:0, periplasm) | ATP [cytosol] + H2O [cytosol] + Phosphatidylglycerol (didodecanoyl, n-C12:0) [cytosol] → ADP [cytosol] + H+ [cytosol] + Phosphatidylglycerol (didodecanoyl, n-C12:0) [periplasm] + Phosphate [cytosol] | several | - | k141_36_2 | -
PG140abcpp: Phosphatidylglycerol transport via ABC system (n-C14:0, periplasm) | ATP [cytosol] + H2O [cytosol] + Phosphatidylglycerol (ditetradecanoyl, n-C14:0) [cytosol] → ADP [cytosol] + H+ [cytosol] + Phosphatidylglycerol (ditetradecanoyl, n-C14:0) [periplasm] + Phosphate [cytosol] | several | - | k141_36_2 | -
PG141abcpp: Phosphatidylglycerol transport via ABC system (n-C14:1, periplasm) | ATP [cytosol] + H2O [cytosol] + Phosphatidylglycerol (ditetradec-7-enoyl, n-C14:1) [cytosol] → ADP [cytosol] + H+ [cytosol] + Phosphatidylglycerol (ditetradec-7-enoyl, n-C14:1) [periplasm] + Phosphate [cytosol] | several | - | k141_36_2 | -
PG160abcpp: Phosphatidylglycerol transport via ABC system (n-C16:0, periplasm) | ATP [cytosol] + H2O [cytosol] + Phosphatidylglycerol (dihexadecanoyl, n-C16:0) [cytosol] → ADP [cytosol] + H+ [cytosol] + Phosphatidylglycerol (dihexadecanoyl, n-C16:0) [periplasm] + Phosphate [cytosol] | several | - | k141_36_2 | -
PG161abcpp: Phosphatidylglycerol transport via ABC system (n-C16:1, periplasm) | ATP [cytosol] + H2O [cytosol] + Phosphatidylglycerol (dihexadec-9-enoyl, n-C16:1) [cytosol] → ADP [cytosol] + H+ [cytosol] + Phosphatidylglycerol (dihexadec-9-enoyl, n-C16:1) [periplasm] + Phosphate [cytosol] | several | - | k141_36_2 | -
PG180abcpp: Phosphatidylglycerol transport via ABC system (n-C18:0, periplasm) | ATP [cytosol] + H2O [cytosol] + Phosphatidylglycerol (dioctadecanoyl, n-C18:0) [cytosol] → ADP [cytosol] + H+ [cytosol] + Phosphatidylglycerol (dioctadecanoyl, n-C18:0) [periplasm] + Phosphate [cytosol] | several | - | k141_36_2 | -
PG181abcpp: Phosphatidylglycerol transport via ABC system (n-C18:1, periplasm) | ATP [cytosol] + H2O [cytosol] + Phosphatidylglycerol (dioctadec-11-enoyl, n-C18:1) [cytosol] → ADP [cytosol] + H+ [cytosol] + Phosphatidylglycerol (dioctadec-11-enoyl, n-C18:1) [periplasm] + Phosphate [cytosol] | several | - | k141_36_2 | -
PGP120abcpp: Phosphatidylglycerophosphate transport via ABC system (n-C12:0, periplasm) | ATP [cytosol] + H2O [cytosol] + Phosphatidylglycerophosphate (didodecanoyl, n-C12:0) [cytosol] → ADP [cytosol] + H+ [cytosol] + Phosphatidylglycerophosphate (didodecanoyl, n-C12:0) [periplasm] + Phosphate [cytosol] | several | - | k141_36_2 | -
PGP140abcpp: Phosphatidylglycerophosphate transport via ABC system (n-C14:0, periplasm) | ATP [cytosol] + H2O [cytosol] + Phosphatidylglycerophosphate (ditetradecanoyl, n-C14:0) [cytosol] → ADP [cytosol] + H+ [cytosol] + Phosphatidylglycerophosphate (ditetradecanoyl, n-C14:0) [periplasm] + Phosphate [cytosol] | several | - | k141_36_2 | -
PGP141abcpp: Phosphatidylglycerophosphate transport via ABC system (n-C14:1, periplasm) | ATP [cytosol] + H2O [cytosol] + Phosphatidylglycerophosphate (ditetradec-7-enoyl, n-C14:1) [cytosol] → ADP [cytosol] + H+ [cytosol] + Phosphatidylglycerophosphate (ditetradec-7-enoyl, n-C14:1) [periplasm] + Phosphate [cytosol] | several | - | k141_36_2 | -
PGP160abcpp: Phosphatidylglycerophosphate transport via ABC system (n-C16:0, periplasm) | ATP [cytosol] + H2O [cytosol] + Phosphatidylglycerophosphate (dihexadecanoyl, n-C16:0) [cytosol] → ADP [cytosol] + H+ [cytosol] + Phosphatidylglycerophosphate (dihexadecanoyl, n-C16:0) [periplasm] + Phosphate [cytosol] | several | - | k141_36_2 | -
PGP161abcpp: Phosphatidylglycerophosphate transport via ABC system (n-C16:1, periplasm) | ATP [cytosol] + H2O [cytosol] + Phosphatidylglycerophosphate (dihexadec-9-enoyl, n-C16:1) [cytosol] → ADP [cytosol] + H+ [cytosol] + Phosphatidylglycerophosphate (dihexadec-9-enoyl, n-C16:1) [periplasm] + Phosphate [cytosol] | several | - | k141_36_2 | -
PGP180abcpp: Phosphatidylglycerophosphate transport via ABC system (n-C18:0, periplasm) | ATP [cytosol] + H2O [cytosol] + Phosphatidylglycerophosphate (dioctadecanoyl, n-C18:0) [cytosol] → ADP [cytosol] + H+ [cytosol] + Phosphatidylglycerophosphate (dioctadecanoyl, n-C18:0) [periplasm] + Phosphate [cytosol] | several | - | k141_36_2 | -
PGP181abcpp: Phosphatidylglycerophosphate transport via ABC system (n-C18:1, periplasm) | ATP [cytosol] + H2O [cytosol] + Phosphatidylglycerophosphate (dioctadec-11-enoyl, n-C18:1) [cytosol] → ADP [cytosol] + H+ [cytosol] + Phosphatidylglycerophosphate (dioctadec-11-enoyl, n-C18:1) [periplasm] + Phosphate [cytosol] | several | - | k141_36_2 | -
PHEt2rpp: L-phenylalanine reversible transport via proton symport (periplasm) | H+ [periplasm] + L-Phenylalanine [periplasm] → H+ [cytosol] + L-Phenylalanine [cytosol] | several | - | k141_9_24 | -
PPAt4pp: Na+/Propionate symporter (periplasm) | Sodium [periplasm] + Propionate (n-C3:0) [periplasm] → Sodium [cytosol] + Propionate (n-C3:0) [cytosol] | several | - | k141_13_79 | -
PROabcpp: L-proline transport via ABC system (periplasm) | ATP [cytosol] + H2O [cytosol] + L-Proline [periplasm] → ADP [cytosol] + H+ [cytosol] + Phosphate [cytosol] + L-Proline [cytosol] | several | - | k141_11_32 or k141_39_176 or k141_9_32 or (k141_14_14 and k141_14_16 and k141_56_42) or (k141_12_10 and k141_12_11 and k141_12_12 and k141_12_14 and k141_12_9) | -
PROt2rpp: L-proline reversible transport via proton symport (periplasm) | H+ [periplasm] + L-Proline [periplasm] → H+ [cytosol] + L-Proline [cytosol] | several | - | k141_14_24 or k141_9_24 | -
PROt4pp: Na+/Proline-L symporter (periplasm) | Sodium [periplasm] + L-Proline [periplasm] → Sodium [cytosol] + L-Proline [cytosol] | several | - | k141_13_79 | -
PTRCabcpp: Putrescine transport via ABC system (periplasm) | ATP [cytosol] + H2O [cytosol] + Putrescine [periplasm] → ADP [cytosol] + H+ [cytosol] + Phosphate [cytosol] + Putrescine [cytosol] | several | 3.6.3.31 | k141_13_6 or k141_33_12 or k141_36_182 or (k141_36_12 and k141_36_182) or (k141_36_182 and k141_58_120) | -
PTRCt2pp: Putrescine transport in via proton symport | H+ [periplasm] + Putrescine [periplasm] → H+ [cytosol] + Putrescine [cytosol] | several | - | k141_39_192 | -
QUIN2tpp: Quinate transport (periplasm) | Quinate [periplasm] ⇌ Quinate [cytosol] | several | - | - | -
QUINtpp: Quinateproton symport transport | H+ [periplasm] + Quinate [periplasm] → H+ [cytosol] + Quinate [cytosol] | several | - | k141_12_18 | -
RHA142tpp: R 3 Hydroxy acid transport diffusion C142   periplasm | 3 hydroxy 5Z 8Z tetradecedienic acid [periplasm] ⇌ 3 hydroxy 5Z 8Z tetradecedienic acid [cytosol] | several | - | - | -
RIBabcpp: D-ribose transport via ABC system (periplasm) | ATP [cytosol] + H2O [cytosol] + D-Ribose [periplasm] → ADP [cytosol] + H+ [cytosol] + Phosphate [cytosol] + D-Ribose [cytosol] | several | 3.6.3.17 | k141_46_32 or (k141_14_1 and k141_46_32) or (k141_11_10 and k141_14_2 and k141_31_59) or (k141_14_1 and k141_14_2 and k141_14_4) or (k141_14_2 and k141_14_3 and k141_14_4) or (k141_14_2 and k141_14_4 and k141_46_32) or (k141_14_1 and k141_14_2 and k141_14_3 and k141_14_4) | -
SALCHS4abcpp: Salmochelin S4 transport via ABC system periplasm | ATP [cytosol] + H2O [cytosol] + Salmochelin-S4 [cytosol] → ADP [cytosol] + H+ [cytosol] + Phosphate [cytosol] + Salmochelin-S4 [periplasm] | several | - | k141_36_1 | -
SKMt2pp: Shikimate transport in via proton symport (periplasm) | H+ [periplasm] + Shikimate [periplasm] → H+ [cytosol] + Shikimate [cytosol] | several | - | k141_12_18 | -
SO3abcpp: Sulfite transport via ABC system (periplasm) | ATP [cytosol] + H2O [cytosol] + Sulfite [periplasm] → ADP [cytosol] + H+ [cytosol] + Phosphate [cytosol] + Sulfite [cytosol] | several | - | k141_36_182 or (k141_36_182 and k141_58_120) | -
SUCptspp: Sucrose transport via PEP:Pyr  (periplasm) | Phosphoenolpyruvate [cytosol] + Sucrose [periplasm] → Pyruvate [cytosol] + Sucrose 6-phosphate [cytosol] | several | - | k141_36_48 or k141_38_16 | -
TOLtpp: Toluene transport via diffusion | Toluene [periplasm] → Toluene [cytosol] | several | - | - | -
TRPt2rpp: L-tryptophan reversible transport via proton symport (periplasm) | H+ [periplasm] + L-Tryptophan [periplasm] → H+ [cytosol] + L-Tryptophan [cytosol] | several | - | k141_9_24 | -
TYRt2rpp: L-tyrosine reversible transport via proton symport (periplasm) | H+ [periplasm] + L-Tyrosine [periplasm] → H+ [cytosol] + L-Tyrosine [cytosol] | several | - | k141_9_24 | -
UREAtpp: Urea transport via facilitate diffusion (periplasm) | Urea [periplasm] ⇌ Urea [cytosol] | several | - | k141_36_49 | -
URIt2pp: Uridine transport in via proton symport (periplasm) | H+ [periplasm] + Uridine [periplasm] → H+ [cytosol] + Uridine [cytosol] | several | - | - | -
XANt2pp: Xanthine transport in via proton symport (periplasm) | H+ [periplasm] + Xanthine [periplasm] → H+ [cytosol] + Xanthine [cytosol] | several | - | k141_53_21 or k141_53_42 | -
XANtpp: Xanthine reversible transport (periplasm) | Xanthine [periplasm] ⇌ Xanthine [cytosol] | several | - | - | -
XYLabcpp: D-xylose transport via ABC system (periplasm) | ATP [cytosol] + H2O [cytosol] + D-Xylose [periplasm] → ADP [cytosol] + H+ [cytosol] + Phosphate [cytosol] + D-Xylose [cytosol] | several | - | (k141_46_31 and k141_46_32) or (k141_46_31 and k141_46_32 and k141_46_33) | -
XYLt2pp: D-xylose transport in via proton symport (periplasm) | H+ [periplasm] + D-Xylose [periplasm] → H+ [cytosol] + D-Xylose [cytosol] | several | - | k141_38_17 | -
4HBZt3pp: 4-hydroxybenzoate transport out via antiporter | 4-Hydroxybenzoate [cytosol] + H+ [periplasm] → 4-Hydroxybenzoate [periplasm] + H+ [cytosol] | several | - | - | -
UHBZ1t_pp: UHBZ1t LPAREN pp RPAREN | 4-Hydroxybenzoate [periplasm] + H+ [periplasm] → 4-Hydroxybenzoate [cytosol] + H+ [cytosol] | several | - | k141_58_63 | -
AI2abcpp: Autoinducer-2 ABC transporter | ATP [cytosol] + H2O [cytosol] + (2R,4S)-2-methyl-2,3,3,4-tetrahydroxytetrahydrofuran [periplasm] → ADP [cytosol] + H+ [cytosol] + (2R,4S)-2-methyl-2,3,3,4-tetrahydroxytetrahydrofuran [cytosol] + Phosphate [cytosol] | several | - | k141_12_12 and k141_14_1 | -
AI2tpp: Quorum signal AI-2 exporter | (2R,4S)-2-methyl-2,3,3,4-tetrahydroxytetrahydrofuran [cytosol] → (2R,4S)-2-methyl-2,3,3,4-tetrahydroxytetrahydrofuran [periplasm] | several | - | - | -
ALAabcpp: L-alanine transport via ABC system (periplasm) | L-Alanine [periplasm] + ATP [cytosol] + H2O [cytosol] → ADP [cytosol] + L-Alanine [cytosol] + H+ [cytosol] + Phosphate [cytosol] | several | - | (k141_12_11 and k141_12_12) or (k141_12_10 and k141_12_11 and k141_12_12 and k141_12_14 and k141_12_9) | -
ALAtpp: L-alanine export via facilited diffusion | L-Alanine [cytosol] → L-Alanine [periplasm] | several | - | - | -
ALAt2pp: L-alanine transport in via proton symport (periplasm) | L-Alanine [periplasm] + H+ [periplasm] → L-Alanine [cytosol] + H+ [cytosol] | several | - | k141_9_20 | -
ARBabcpp: L-arabinose transport via ABC system (periplasm) | L-Arabinose [periplasm] + ATP [cytosol] + H2O [cytosol] → ADP [cytosol] + L-Arabinose [cytosol] + H+ [cytosol] + Phosphate [cytosol] | several | 3.6.3.17 | k141_14_3 or k141_46_32 or k141_46_35 | -
ARBt3ipp: L-arabinose transport via proton antiport (periplasm) | L-Arabinose [cytosol] + H+ [periplasm] → L-Arabinose [periplasm] + H+ [cytosol] | several | - | - | -
ARBt2rpp: L-arabinose transport via proton symport (periplasm) | L-Arabinose [periplasm] + H+ [periplasm] → L-Arabinose [cytosol] + H+ [cytosol] | several | - | k141_38_17 | -
ARGAGMt7pp: Arginine/agmatine antiport (periplasm) | Agmatine [cytosol] + L-Arginine [periplasm] ⇌ Agmatine [periplasm] + L-Arginine [cytosol] | several | - | - | -
ARGt3pp: L-arginine transport out via proton antiport (cytoplasm to periplasm) | L-Arginine [cytosol] + H+ [periplasm] → L-Arginine [periplasm] + H+ [cytosol] | several | - | - | -
ARGabcpp: L-arginine transport via ABC system (periplasm) | L-Arginine [periplasm] + ATP [cytosol] + H2O [cytosol] → ADP [cytosol] + L-Arginine [cytosol] + H+ [cytosol] + Phosphate [cytosol] | several | 3.6.3.21 | k141_39_160 or (k141_33_5 and k141_39_160) or (k141_33_5 and k141_56_41) or (k141_14_13 and k141_31_147 and k141_56_41) or (k141_14_14 and k141_14_16 and k141_56_42) or (k141_31_147 and k141_33_6 and k141_56_41) or (k141_33_5 and k141_33_6 and k141_39_160) | -
ARGt2pp: L lysine transport in via proton symport  periplasm | L-Arginine [periplasm] + H+ [periplasm] → L-Arginine [cytosol] + H+ [cytosol] | several | - | k141_31_163 | -
ASO4rt2rpp: Arsenate reversible transport via symport (periplasm) | Arsenate [periplasm] + H+ [periplasm] → Arsenate [cytosol] + H+ [cytosol] | several | - | k141_53_27 | -
ASO4t4pp: Arsenate transporter via sodium antiport (periplasm) | Arsenate [cytosol] + Sodium [periplasm] → Arsenate [periplasm] + Sodium [cytosol] | several | - | k141_36_193 | -
CHLabcpp: Choline transport via ABC system (periplasm) | ATP [cytosol] + Choline [periplasm] + H2O [cytosol] → ADP [cytosol] + Choline [cytosol] + H+ [cytosol] + Phosphate [cytosol] | several | - | k141_31_55 | -
CHLt3pp: Choline transport via proton antiport (periplasm) | Choline [cytosol] + H+ [periplasm] → Choline [periplasm] + H+ [cytosol] | several | - | - | -
CRO4abcpp: Chromate transport via ABC system (periplasm) | ATP [cytosol] + Chromate [periplasm] + H2O [cytosol] → ADP [cytosol] + Chromate [cytosol] + H+ [cytosol] + Phosphate [cytosol] | several | - | k141_36_182 or (k141_36_182 and k141_58_120) | -
CRO4t3pp: Chromate transport out via proton antiport (cytoplasm to periplasm) | Chromate [cytosol] + H+ [periplasm] → Chromate [periplasm] + H+ [cytosol] | several | - | - | -
CYSabc2pp: L-cysteine export via ABC system (cytoplasm to periplasm) | ATP [cytosol] + L-Cysteine [cytosol] + H2O [cytosol] → ADP [cytosol] + L-Cysteine [periplasm] + H+ [cytosol] + Phosphate [cytosol] | several | 3.6.3.21 | k141_11_16 or (k141_11_16 and k141_36_2) or (k141_11_16 and k141_53_47) | -
CYSabcpp: L-cysteine uptake via ABC system (periplasm) | ATP [cytosol] + L-Cysteine [periplasm] + H2O [cytosol] → ADP [cytosol] + L-Cysteine [cytosol] + H+ [cytosol] + Phosphate [cytosol] | several | 3.6.3.21 | (k141_33_6 and k141_56_43 and k141_56_44) or (k141_56_41 and k141_56_43 and k141_56_44) | -
DARBabcpp: D-arabinose transport via ABC system (periplasm) | D Arabinose [periplasm] + ATP [cytosol] + H2O [cytosol] → ADP [cytosol] + D Arabinose [cytosol] + H+ [cytosol] + Phosphate [cytosol] | several | - | k141_46_32 or k141_46_35 | -
DARBt3ipp: D-arabinose transport via proton antiport (periplasm) | D Arabinose [cytosol] + H+ [periplasm] → D Arabinose [periplasm] + H+ [cytosol] | several | - | - | -
DARBt2rpp: D-arabinose transport via proton symport (periplasm) | D Arabinose [periplasm] + H+ [periplasm] → D Arabinose [cytosol] + H+ [cytosol] | several | - | k141_38_17 | -
GLYBabcpp: Glycine betaine transport via ABC system (periplasm) | ATP [cytosol] + Glycine betaine [periplasm] + H2O [cytosol] → ADP [cytosol] + Glycine betaine [cytosol] + H+ [cytosol] + Phosphate [cytosol] | several | - | k141_11_32 or k141_31_55 | -
GLYBt3pp: Glycine betaine transport via proton antiport (periplasm) | Glycine betaine [cytosol] + H+ [periplasm] → Glycine betaine [periplasm] + H+ [cytosol] | several | - | - | -
GLYBt2pp: Glycine betaine transport via proton symport (periplasm) | Glycine betaine [periplasm] + H+ [periplasm] → Glycine betaine [cytosol] + H+ [cytosol] | several | - | k141_14_24 | -
GLYt2pp: Glycine transport in via proton symport (periplasm) | Glycine [periplasm] + H+ [periplasm] → Glycine [cytosol] + H+ [cytosol] | several | - | k141_9_20 | -
GLYtpp: Glycine transport via facillitated diffusion | Glycine [cytosol] ⇌ Glycine [periplasm] | several | - | k141_36_49 | -
GTHRDabc2pp: Glutathione export via ABC system (cytoplasm to periplasm) | ATP [cytosol] + Reduced glutathione [cytosol] + H2O [cytosol] → ADP [cytosol] + Reduced glutathione [periplasm] + H+ [cytosol] + Phosphate [cytosol] | several | - | k141_11_16 or k141_36_2 or (k141_11_16 and k141_36_2) or (k141_11_16 and k141_53_47) | -
GTHRDabcpp: Reduced glutathione via ABC system (periplasm) | ATP [cytosol] + Reduced glutathione [periplasm] + H2O [cytosol] → ADP [cytosol] + Reduced glutathione [cytosol] + H+ [cytosol] + Phosphate [cytosol] | several | - | (k141_58_101 and k141_58_54 and k141_58_55) or (k141_58_101 and k141_58_54 and k141_58_55 and k141_58_56) | -
ILEabcpp: L-isoleucine transport via ABC system (periplasm) | ATP [cytosol] + H2O [cytosol] + L-Isoleucine [periplasm] → ADP [cytosol] + H+ [cytosol] + L-Isoleucine [cytosol] + Phosphate [cytosol] | several | - | (k141_12_11 and k141_12_12) or (k141_12_11 and k141_12_12 and k141_12_9) or (k141_14_14 and k141_14_16 and k141_56_42) | -
ILEt3pp: L-isoleucine transport out via proton antiport (periplasm) | H+ [periplasm] + L-Isoleucine [cytosol] → H+ [cytosol] + L-Isoleucine [periplasm] | several | - | k141_8_38 | -
ILEt2rpp: L-isoleucine reversible transport via proton symport (periplasm) | H+ [periplasm] + L-Isoleucine [periplasm] → H+ [cytosol] + L-Isoleucine [cytosol] | several | - | k141_31_79 | -
LCTSt3ipp: Lactose transport via proton aniport (periplasm) | H+ [periplasm] + Lactose [cytosol] → H+ [cytosol] + Lactose [periplasm] | several | - | - | -
LCTStpp: Lactose transport via proton symport (periplasm) | H+ [periplasm] + Lactose [periplasm] → H+ [cytosol] + Lactose [cytosol] | several | - | k141_56_71 | -
LEUabcpp: L-leucine transport via ABC system (periplasm) | ATP [cytosol] + H2O [cytosol] + L-Leucine [periplasm] → ADP [cytosol] + H+ [cytosol] + L-Leucine [cytosol] + Phosphate [cytosol] | several | - | (k141_12_11 and k141_12_12) or (k141_12_11 and k141_12_12 and k141_12_9) or (k141_14_14 and k141_14_16 and k141_56_42) or (k141_12_10 and k141_12_11 and k141_12_12 and k141_12_14 and k141_12_9) | -
LEUt3pp: L-leucine transport out via proton antiport (periplasm) | H+ [periplasm] + L-Leucine [cytosol] → H+ [cytosol] + L-Leucine [periplasm] | several | - | k141_8_38 | -
LEUt2rpp: L-leucine reversible transport via proton symport (periplasm) | H+ [periplasm] + L-Leucine [periplasm] → H+ [cytosol] + L-Leucine [cytosol] | several | - | k141_31_79 | -
METabcpp: L-methionine transport via ABC system (periplasm) | ATP [cytosol] + H2O [cytosol] + L-Methionine [periplasm] → ADP [cytosol] + H+ [cytosol] + L-Methionine [cytosol] + Phosphate [cytosol] | several | - | (k141_55_7 and k141_55_8) or (k141_55_8 and k141_55_9) or (k141_14_14 and k141_14_16 and k141_56_42) | -
METt3pp: L-methionine tranport out via proton antiport (periplasm) | H+ [periplasm] + L-Methionine [cytosol] → H+ [cytosol] + L-Methionine [periplasm] | several | - | k141_8_38 | -
MN2tipp: Manganese transport in via permease (no H+) | Manganese [cytosol] → Manganese [periplasm] | several | - | k141_36_70 | -
MNt2pp: Manganese (Mn+2) transport in via proton symport (periplasm) | H+ [periplasm] + Manganese [periplasm] → H+ [cytosol] + Manganese [cytosol] | several | - | k141_11_5 or k141_39_80 | -
SPMDabcpp: Spermidine transport via ABC system (periplasm) | ATP [cytosol] + H2O [cytosol] + Spermidine [periplasm] → ADP [cytosol] + H+ [cytosol] + Phosphate [cytosol] + Spermidine [cytosol] | several | 3.6.3.31 | k141_13_6 or k141_36_182 or (k141_36_12 and k141_36_182) or (k141_36_182 and k141_58_120) | -
SPMDt3pp: Spermidine transport out via proton antiport (periplasm) | H+ [periplasm] + Spermidine [cytosol] → H+ [cytosol] + Spermidine [periplasm] | several | - | - | -
THRabcpp: L-threonine transport via ABC system (periplasm) | ATP [cytosol] + H2O [cytosol] + L-Threonine [periplasm] → ADP [cytosol] + H+ [cytosol] + Phosphate [cytosol] + L-Threonine [cytosol] | several | - | k141_12_11 and k141_12_12 | -
THRt2pp: L-threonine efflux transport via proton antiport (periplasm) | H+ [periplasm] + L-Threonine [cytosol] → H+ [cytosol] + L-Threonine [periplasm] | several | - | k141_8_34 | -
URAt2pp: Uracil transport in via proton symport (periplasm) | H+ [periplasm] + Uracil [periplasm] → H+ [cytosol] + Uracil [cytosol] | several | - | k141_53_21 or k141_53_42 | -
URAtpp: Uracil export via facillitated diffusion (periplasm) | Uracil [cytosol] → Uracil [periplasm] | several | - | - | -
VALabcpp: L-valine transport via ABC system (periplasm) | ATP [cytosol] + H2O [cytosol] + L-Valine [periplasm] → ADP [cytosol] + H+ [cytosol] + Phosphate [cytosol] + L-Valine [cytosol] | several | - | (k141_12_11 and k141_12_12) or (k141_12_11 and k141_12_12 and k141_12_9) or (k141_14_14 and k141_14_16 and k141_56_42) | -
VALt3pp: L-valine transport out via proton antiport (periplasm) | H+ [periplasm] + L-Valine [cytosol] → H+ [cytosol] + L-Valine [periplasm] | several | - | k141_8_38 | -
VALt2rpp: L-valine reversible transport via proton symport (periplasm) | H+ [periplasm] + L-Valine [periplasm] → H+ [cytosol] + L-Valine [cytosol] | several | - | k141_31_79 | -